Lactobacillus pontis UMB0683 21837 8 53 1 (ModelSEED/AGORA2_models): NAD Metabolism
Organism: Limosilactobacillus pontis
3 reactions and 4 genes.
The model file names no subsystems; reactions are grouped by the subsystem or pathway that their identifiers have in BiGG, VMH, KEGG or MetaCyc, so a group may be only a fragment of its pathway.

1. Nicotinate D-Ribonucleotide Phosphohydrolase (NT5C), EC 3.1.3.-, 3.1.3.5
   H2O + Nicotinate D-ribonucleotide -> Nicotinate D-ribonucleoside + phosphate  (cytoplasm)
   Genes: CK797_RS00280

2. nucleotide phosphatase (NP1_r), EC 2.4.2.1
   H+ + Nicotinate + alpha-D-Ribose 1-phosphate <-> Nicotinate D-ribonucleoside + phosphate  (cytoplasm)
   Genes: CK797_RS03410 or CK797_RS07555

3. Purine-Nucleoside Phosphorylase (PNP), EC 2.4.2.-, 2.4.2.1
   phosphate + N-Ribosylnicotinamide <-> H+ + Nicotinamide + alpha-D-Ribose 1-phosphate  (cytoplasm)
   Genes: CK797_RS07555 or CK797_RS03410 or CK797_RS00335

Genes: CK797_RS03410, CK797_RS07555, CK797_RS00280, CK797_RS00335